# Cardiolipin Biosynthesis CL(a-15:0/17:0/i-21:0/23:0) (SMP0302620)

Organism: Mus musculus
Category: Metabolite Pathway / Metabolic

## Description
Cardiolipin (CL) is an important component of the inner mitochondrial membrane where it constitutes about 20% of the total lipid composition. It is essential for the optimal function of numerous enzymes that are involved in mitochondrial energy metabolism (Wikipedia). Cardiolipin biosynthesis occurs mainly in the mitochondria, but there also exists an alternative synthesis route for CDP-diacylglycerol that takes place in the endoplasmic reticulum. This second route may supplement this pathway. All membrane-localized enzymes are coloured dark green in the image. First, dihydroxyacetone phosphate (or glycerone phosphate) from glycolysis is used by the cytosolic enzyme glycerol-3-phosphate dehydrogenase [NAD(+)] to synthesize sn-glycerol 3-phosphate. Second, the mitochondrial outer membrane enzyme glycerol-3-phosphate acyltransferase esterifies an acyl-group to the sn-1 position of sn-glycerol 3-phosphate to form 1-acyl-sn-glycerol 3-phosphate (lysophosphatidic acid or LPA). Third, the enzyme 1-acyl-sn-glycerol-3-phosphate acyltransferase converts LPA into phosphatidic acid (PA or 1,2-diacyl-sn-glycerol 3-phosphate) by esterifying an acyl-group to the sn-2 position of the glycerol backbone. PA is then transferred to the inner mitochondrial membrane to continue cardiolipin synthesis. Fourth, magnesium-dependent phosphatidate cytidylyltransferase catalyzes the conversion of PA into CDP-diacylglycerol. Fifth, CDP-diacylglycerol--glycerol-3-phosphate 3-phosphatidyltransferase synthesizes phosphatidylglycerophosphate (PGP). Sixth, phosphatidylglycerophosphatase and protein-tyrosine phosphatase dephosphorylates PGP to form phosphatidylglycerol (PG). Last, cardiolipin synthase catalyzes the synthesis of cardiolipin by transferring a phosphatidyl group from a second CDP-diacylglycerol to PG. It requires a divalent metal cation cofactor.

## References
PMID 3027100, PMID 3755721, PMID 3015943, PMID 1721057, PMID 16682971, PMID 16141072